# Biosynthesis of secondary metabolites - Alcaligenes parafaecalis HL2
KEGG pathway apar01110
Organism: Alcaligenes parafaecalis HL2 (Prokaryotes > Bacteria > Betaproteobacteria > Burkholderiales)
Genes are placed on KEGG's reference pathway by orthology. The organism may not use every step.
Only part of this genome's gene assignments is listed here.
Class: Pathway map

[Reactions]
* Pyruvate <=> (S)-2-Acetolactate. (S)-2-Acetolactate + CO2 <=> 2 Pyruvate (R00226, EC 2.2.1.6). Catalysed by acetolactate synthase I/III small subunit: ilvN (AB1Z35_07160).
* 2-Oxobutanoate <=> (S)-2-Aceto-2-hydroxybutanoate. Pyruvate + 2-Oxobutanoate <=> (S)-2-Aceto-2-hydroxybutanoate + CO2 (R08648, EC 2.2.1.6). Catalysed by acetolactate synthase I/III small subunit: ilvN.
* 3-(Imidazol-4-yl)-2-oxopropyl phosphate <=> L-Histidinol phosphate. L-Histidinol phosphate + 2-Oxoglutarate <=> 3-(Imidazol-4-yl)-2-oxopropyl phosphate + L-Glutamate (R03243, EC 2.6.1.9). Catalysed by histidinol-phosphate aminotransferase: hisC (AB1Z35_05400).
* L-Glutamate <=> L-Glutamyl-tRNA(Glu). tRNA(Glu) + L-Glutamate + ATP <=> L-Glutamyl-tRNA(Glu) + Diphosphate + AMP (R05578, EC 6.1.1.17). Catalysed by glutamyl-tRNA synthetase: gltX (AB1Z35_09540).
* L-Glutamyl-tRNA(Glu) <=> (S)-4-Amino-5-oxopentanoate. L-Glutamyl-tRNA(Glu) + NADPH + H+ <=> (S)-4-Amino-5-oxopentanoate + tRNA(Glu) + NADP+ (R04109, EC 1.2.1.70). Catalysed by glutamyl-tRNA reductase: hemA (AB1Z35_10685).
* Glycolate + Oxygen <=> Glyoxylate + Hydrogen peroxide (R00475, EC 1.1.3.15). Catalysed by glycolate dehydrogenase FAD-linked subunit: glcD (AB1Z35_00040).
* Glycine <=> Ammonia. Glycine + Tetrahydrofolate + NAD+ <=> 5,10-Methylenetetrahydrofolate + Ammonia + CO2 + NADH + H+ (R01221, EC 1.4.1.27). Catalysed by dihydrolipoyl dehydrogenase: lpdA (AB1Z35_17995).
* GTP <=> 2,5-Diamino-6-(5-phospho-D-ribosylamino)pyrimidin-4(3H)-one. GTP + 4 H2O <=> Formate + 2,5-Diamino-6-(5-phospho-D-ribosylamino)pyrimidin-4(3H)-one + 2 Orthophosphate (R00425, EC 3.5.4.25). Catalysed by 3,4-dihydroxy 2-butanone 4-phosphate synthase / GTP cyclohydrolase II: ribBA (AB1Z35_08730).
* D-Ribulose 5-phosphate <=> L-3,4-Dihydroxybutan-2-one 4-phosphate. D-Ribulose 5-phosphate <=> L-3,4-Dihydroxybutan-2-one 4-phosphate + Formate (R07281, EC 4.1.99.12). Catalysed by 3,4-dihydroxy 2-butanone 4-phosphate synthase / GTP cyclohydrolase II: ribBA.
* L-Methionine <=> S-Adenosyl-L-methionine. Orthophosphate + Diphosphate + S-Adenosyl-L-methionine <=> ATP + L-Methionine + H2O (R00177, EC 2.5.1.6). Catalysed by S-adenosylmethionine synthetase: metK (AB1Z35_14890).
* (2S,4S)-4-Hydroxy-2,3,4,5-tetrahydrodipicolinate <=> 2,3,4,5-Tetrahydrodipicolinate. 2,3,4,5-Tetrahydrodipicolinate + NAD+ + H2O <=> (2S,4S)-4-Hydroxy-2,3,4,5-tetrahydrodipicolinate + NADH + H+ (R04198, EC 1.17.1.8). Catalysed by 4-hydroxy-tetrahydrodipicolinate reductase: dapB (AB1Z35_07490).
* (2S,4S)-4-Hydroxy-2,3,4,5-tetrahydrodipicolinate <=> 2,3,4,5-Tetrahydrodipicolinate. 2,3,4,5-Tetrahydrodipicolinate + NADP+ + H2O <=> (2S,4S)-4-Hydroxy-2,3,4,5-tetrahydrodipicolinate + NADPH + H+ (R04199, EC 1.17.1.8). Catalysed by 4-hydroxy-tetrahydrodipicolinate reductase: dapB.
* 2-Dehydro-3-deoxy-D-arabino-heptonate 7-phosphate <=> 3-Dehydroquinate. 2-Dehydro-3-deoxy-D-arabino-heptonate 7-phosphate <=> 3-Dehydroquinate + Orthophosphate (R03083, EC 4.2.3.4). Catalysed by 3-dehydroquinate synthase: aroB (AB1Z35_11990).
* Isocitrate <=> Glyoxylate. Isocitrate <=> Succinate + Glyoxylate (R00479, EC 4.1.3.1). Catalysed by isocitrate/methylisocitrate lyase: aceA (AB1Z35_05685).
* L-Citrulline <=> N-(L-Arginino)succinate. ATP + L-Citrulline + L-Aspartate <=> AMP + Diphosphate + N-(L-Arginino)succinate (R01954, EC 6.3.4.5). Catalysed by argininosuccinate synthase: argG (AB1Z35_01500).
* Phenylpyruvate <=> L-Phenylalanine. L-Phenylalanine + 2-Oxoglutarate <=> Phenylpyruvate + L-Glutamate (R00694, EC 2.6.1.9). Catalysed by histidinol-phosphate aminotransferase: hisC.
* L-Glutamate + L-Cysteine => gamma-L-Glutamyl-L-cysteine. ATP + L-Glutamate + L-Cysteine <=> ADP + Orthophosphate + gamma-L-Glutamyl-L-cysteine (R00894, EC 6.3.2.2). Catalysed by glutamate---cysteine ligase: gshA (AB1Z35_14670).
* Acetyl-CoA <=> Malonyl-CoA. ATP + Acetyl-CoA + HCO3- <=> ADP + Orthophosphate + Malonyl-CoA (R00742, EC 6.4.1.2). Catalysed by acetyl-CoA carboxylase, biotin carboxylase subunit: accC (AB1Z35_09645); acetyl-CoA carboxylase carboxyl transferase subunit beta: accD (AB1Z35_06860).
* Acetaldehyde <=> Acetate. Acetaldehyde + NADP+ + H2O <=> Acetate + NADPH + H+ (R00711, EC 1.2.1.-). Catalysed by aldehyde dehydrogenase: AB1Z35_17810.
* Pyruvate <=> Phosphoenolpyruvate. ATP + Pyruvate <=> ADP + Phosphoenolpyruvate (R00200, EC 2.7.1.40). Catalysed by pyruvate kinase: pyk (AB1Z35_15645).
* Pyruvate <=> Acetyl-CoA. Pyruvate + CoA + NAD+ <=> Acetyl-CoA + CO2 + NADH + H+ (R00209, EC 1.2.1.104). Catalysed by pyruvate dehydrogenase E1 component: aceE (AB1Z35_04040); dihydrolipoyl dehydrogenase: lpdA.
* L-Tyrosine <=> 3-(4-Hydroxyphenyl)pyruvate. L-Tyrosine + 2-Oxoglutarate <=> 3-(4-Hydroxyphenyl)pyruvate + L-Glutamate (R00734, EC 2.6.1.9). Catalysed by histidinol-phosphate aminotransferase: hisC.
* Menaquinone <=> Menaquinol. Menaquinone + H+ + NADH <=> Menaquinol + NAD+ (R02964, EC 1.6.5.2). Catalysed by NAD(P)H dehydrogenase (quinone): wrbA (AB1Z35_17735).
* Phylloquinol <=> Phylloquinone. Phylloquinone + NADH + H+ <=> Phylloquinol + NAD+ (R03816, EC 1.6.5.2). Catalysed by NAD(P)H dehydrogenase (quinone): wrbA.
* 2-Oxoglutarate <=> Succinyl-CoA. 2-Oxoglutarate + CoA + NAD+ <=> Succinyl-CoA + CO2 + NADH + H+ (R08549, EC 1.2.1.105). Catalysed by dihydrolipoyl dehydrogenase: lpdA.
* N-Acetyl-L-glutamate <=> N-Acetyl-L-glutamate 5-phosphate. ATP + N-Acetyl-L-glutamate <=> ADP + N-Acetyl-L-glutamate 5-phosphate (R02649, EC 2.7.2.8). Catalysed by acetylglutamate kinase: argB (AB1Z35_10335).
* L-Cystathionine <=> L-Homocysteine. L-Cystathionine + H2O <=> L-Homocysteine + Ammonia + Pyruvate (R01286, EC 4.4.1.13). Catalysed by cysteine-S-conjugate beta-lyase: metC (AB1Z35_01475), metC (AB1Z35_13450).
* 2-Phospho-D-glycerate <=> 3-Phospho-D-glycerate (R01518, EC 5.4.2.11). Catalysed by 2,3-bisphosphoglycerate-dependent phosphoglycerate mutase: gpmA (AB1Z35_10370).
* L-Proline <=> (S)-1-Pyrroline-5-carboxylate. L-Proline + Quinone <=> (S)-1-Pyrroline-5-carboxylate + Hydroquinone (R01253, EC 1.5.5.2). Catalysed by RHH-type transcriptional regulator, proline utilization regulon repressor / proline dehydrogenase / delta 1-pyrroline-5-carboxylate dehydrogenase: putA (AB1Z35_01680).
* N-Acetyl-L-glutamate 5-semialdehyde <=> N-Acetyl-L-glutamate 5-phosphate. N-Acetyl-L-glutamate 5-semialdehyde + Orthophosphate + NADP+ <=> N-Acetyl-L-glutamate 5-phosphate + NADPH + H+ (R03443, EC 1.2.1.38). Catalysed by N-acetyl-gamma-glutamyl-phosphate reductase: argC (AB1Z35_09480).
* 2-Oxoadipate <=> Glutaryl-CoA. 2-Oxoadipate + CoA + NAD+ <=> Glutaryl-CoA + CO2 + NADH + H+ (R01933, EC 1.2.1.-). Catalysed by dihydrolipoyl dehydrogenase: lpdA.
* (S)-Malate <=> Fumarate. (S)-Malate <=> Fumarate + H2O (R01082, EC 4.2.1.2). Catalysed by fumarate hydratase, class II: fumC (AB1Z35_03590).
* Succinate <=> Succinyl-CoA. ATP + Succinate + CoA <=> ADP + Orthophosphate + Succinyl-CoA (R00405, EC 6.2.1.5). Catalysed by succinyl-CoA synthetase alpha subunit: sucD (AB1Z35_04795); succinyl-CoA synthetase beta subunit: sucC (AB1Z35_04800).
* Sulfate <=> Adenylyl sulfate. ATP + Sulfate <=> Diphosphate + Adenylyl sulfate (R00529, EC 2.7.7.4). Catalysed by sulfate adenylyltransferase subunit 2: cysD (AB1Z35_08610).
* 5'-Phosphoribosyl-N-formylglycinamide <=> 2-(Formamido)-N1-(5'-phosphoribosyl)acetamidine. ATP + 5'-Phosphoribosyl-N-formylglycinamide + L-Glutamine + H2O <=> ADP + Orthophosphate + 2-(Formamido)-N1-(5'-phosphoribosyl)acetamidine + L-Glutamate (R04463, EC 6.3.5.3). Catalysed by phosphoribosylformylglycinamidine synthase: purL (AB1Z35_02065).
* 2-(Formamido)-N1-(5'-phosphoribosyl)acetamidine <=> Aminoimidazole ribotide. ATP + 2-(Formamido)-N1-(5'-phosphoribosyl)acetamidine <=> ADP + Orthophosphate + Aminoimidazole ribotide (R04208, EC 6.3.3.1). Catalysed by phosphoribosylformylglycinamidine cyclo-ligase: purM (AB1Z35_16940).
* Enzyme N6-(dihydrolipoyl)lysine + NAD+ <=> Enzyme N6-(lipoyl)lysine + NADH + H+ (R07618, EC 1.8.1.4). Catalysed by dihydrolipoyl dehydrogenase: lpdA.
